One subsystem of AGORA2 Cronobacter sakazakii 680, a genome-scale metabolic model of Cronobacter sakazakii 680, version 2.01: 12 reactions and 16 genes.

- L-cysteinylglycine + H2O → L-cysteine + Glycine in the cytosol. Alanyl Aminopeptidase (Cys-Gly) (EC 3.4.11.1, 3.4.11.2, 3.4.11.23, 3.4.13.-, 3.4.13.18), encoded by BN126_RS07170 or BN126_RS13200 or BN126_RS05530 or BN126_RS06410.
- ATP + L-cysteine + L-glutamate → ADP + gamma-L-Glutamyl-L-cysteine + H+ + phosphate in the cytosol. Gamma-Glutamylcysteine Synthetase (EC 6.3.2.2), encoded by CsakCS931_RS10520 or gshA or BN126_RS09200.
- gamma-L-Glutamyl-L-cysteine → 5-oxoprolinate + L-cysteine in the cytosol. (5-L-Glutamyl)-L-Amino-Acid 5-Glutamyltransferase (Cyclizing) (EC 2.3.2.4), encoded by CsakCS931_RS18920.
- 5-oxoprolinate + ATP + 2 H2O → ADP + L-glutamate + H+ + phosphate in the cytosol. 5-Oxoproline Amidohydrolase (ATP-Hydrolysing) (Ir) (EC 3.5.2.9), encoded by BN126_RS11245 or speB.
- L-3-Cyanoalanine + L-glutamate + H+ ⇌ gamma-Glutamyl-beta-cyanoalanine + H2O in the cytosol. (5-Glutamyl)-peptide:amino-acid 5-glutamyltransferase (EC 2.3.2.2), encoded by BN126_RS03760.
- L-3-Cyanoalanine + L-glutamate + 2 H+ → gamma-Glutamyl-3-aminopropiononitrile + CO2 + H2O in the cytosol. (5-Glutamyl)-peptide:amino-acid 5-glutamyltransferase (EC 2.3.2.2), encoded by BN126_RS03760.
- L-cysteinylglycine + L-glutamate → Reduced glutathione + H2O in the cytosol. Gamma-glutamyltransferase (EC 2.3.2.2), encoded by BN126_RS03760.
- 15(S)-HPETE(1-) + 2 Reduced glutathione ⇌ Oxidized glutathione + H2O + (15S)-15-Hydroxy-5,8,11-cis-13-trans-eicosatetraenoate in the cytosol. Glutathione: 15-HPETE oxidoreductase, encoded by CsakCS931_RS07280 or BN126_RS09990.
- 2 Reduced glutathione + NADP+ ⇌ Oxidized glutathione + H+ + NADPH in the cytosol. glutathione disulfide reductase (EC 1.8.1.7), encoded by BN126_RS03545.
- 2 Reduced glutathione + Hydrogen peroxide → Oxidized glutathione + 2 H2O in the cytosol. Glutathione Peroxidase (EC 1.11.1.9), encoded by (CsakCS931_RS07280 or BN126_RS09990) or (CsakCS931_RS07280 or BN126_RS09990).
- (gamma-Glutamylcysteine)n-glycine + Reduced glutathione ⇌ [Glu(-Cys)]n+1-Gly + Glycine in the cytosol. Glutathione:poly(4-glutamyl-cysteinyl)glycine 4-glutamylcysteinyltransferase, encoded by WP_007899874.1.
- N1,N8-Bis(glutathionyl)spermidine + Hydroperoxide ⇌ H2O + ROH + Trypanothione disulfide in the cytosol. trypanothione:hydroperoxide oxidoreductase, encoded by bcp.

Genes: BN126_RS03760, BN126_RS07170, BN126_RS13200, BN126_RS05530, BN126_RS06410, CsakCS931_RS10520, gshA, BN126_RS09200, CsakCS931_RS07280, BN126_RS09990, BN126_RS03545, BN126_RS11245, speB, WP_007899874.1, bcp, CsakCS931_RS18920

Subsystem: Glutathione metabolism